# Novobiocin biosynthesis - Rhodopseudomonas sp. P1
KEGG pathway rhoe00401
Organism: Rhodopseudomonas sp. P1 (Prokaryotes > Bacteria > Alphaproteobacteria > Rhodopseudomonas)
Projected from a reference pathway through KEGG orthologs, so not all of it need apply to this organism.
Only part of this genome's gene assignments is listed here.
Class: Metabolism > Biosynthesis of other secondary metabolites

Reactions
- L-Tyrosine <=> 3-(4-Hydroxyphenyl)pyruvate. L-Tyrosine + 2-Oxoglutarate <=> 3-(4-Hydroxyphenyl)pyruvate + L-Glutamate (R00734, EC 2.6.1.9). Catalysed by histidinol-phosphate aminotransferase: hisC (LRC39_22475).
